One subsystem of reduced_model_S27 (LewisLabUCSD/iCHO3K), a genome-scale metabolic model of an organism or community that the file does not name: 19 reactions and 33 genes.

reaction | equation | compartment | EC | gene rule | PMID
GapFill-R04681 | nicotinamide adenine dinucleotide + estriol c <-> proton + nicotinamide adenine dinucleotide - reduced + 16alpha-hydroxyestrone | cytosol | - | Hsd17b1 or Hsd17b12 or Hsd17b2 or LOC100762147 or Hsd17b8 or Hsd17b7 | -
Steroid 17Alpha-Monooxygenase | proton + o2 + nicotinamide adenine dinucleotide phosphate - reduced + pregnenolone -> h2o + nicotinamide adenine dinucleotide phosphate + 17alpha-hydroxypregnenolone | cytosol | - | LOC100758683 | -
3Beta-Hydroxy-Delta5-Steroid Dehydrogenase | nicotinamide adenine dinucleotide + 17alpha-hydroxypregnenolone -> proton + nicotinamide adenine dinucleotide - reduced + pregn-5-ene-3,20-dione-17-ol | cytosol | - | LOC100770922 | -
Steroid Delta-Isomerase | pregn-5-ene-3,20-dione-17-ol -> 17alpha-hydroxyprogesterone | cytosol | - | LOC100767530 | -
3Beta-Hydroxy-Delta5-Steroid Dehydrogenase | nicotinamide adenine dinucleotide + dehydroepiandrosterone -> proton + nicotinamide adenine dinucleotide - reduced + androst-5-ene-3,17-dione | cytosol | - | LOC100770922 | -
Steroid Delta-Isomerase | androst-5-ene-3,17-dione -> androst-4-ene-3,17-dione | cytosol | - | LOC100767530 | -
Delta4-3-Oxosteroid 5Beta-Reductase | proton + nicotinamide adenine dinucleotide phosphate - reduced + androst-4-ene-3,17-dione <-> nicotinamide adenine dinucleotide phosphate + 5alpha-androstane-3,17-dione | cytosol | - | Akr1d1 | -
Unspecific Monooxygenase | 2 proton + o2 + androst-4-ene-3,17-dione -> h2o + 19-hydroxyandrostenedione | cytosol | - | LOC100766524 or LOC100750508 or LOC100754462 or LOC100765891 or LOC100765057 or LOC100769024 or LOC100759241 or LOC100751269 or LOC100755851 or LOC100769255 or LOC100761779 or LOC100754177 or LOC100772193 or LOC100766854 or LOC100771787 or LOC100772358 or LOC100774146 | -
Unspecific Monooxygenase | o2 + 19-hydroxyandrostenedione -> hydrogen peroxide + 19-oxoandrostenedione | cytosol | - | LOC100766524 or LOC100750508 or LOC100754462 or LOC100765891 or LOC100765057 or LOC100769024 or LOC100759241 or LOC100751269 or LOC100755851 or LOC100769255 or LOC100761779 or LOC100754177 or LOC100772193 or LOC100766854 or LOC100771787 or LOC100772358 or LOC100774146 | -
Unspecific Monooxygenase | proton + o2 + 19-oxoandrostenedione -> h2o + formate + estrone cytosol | cytosol | - | LOC100766524 or LOC100750508 or LOC100754462 or LOC100765891 or LOC100765057 or LOC100769024 or LOC100759241 or LOC100751269 or LOC100755851 or LOC100769255 or LOC100761779 or LOC100754177 or LOC100772193 or LOC100766854 or LOC100771787 or LOC100772358 or LOC100774146 | -
RE1587 | proton + o2 + nicotinamide adenine dinucleotide phosphate - reduced + estrone cytosol -> h2o + nicotinamide adenine dinucleotide phosphate + 2-hydroxyestrone | cytosol | 1.14.14.1 | LOC100755851 and Por | -
RE1630 | s-adenosyl-l-methionine + 2-hydroxyestrone <-> proton + s-adenosyl-l-homocysteine + 2-methoxyestrone | cytosol | 2.1.1.6 | Comt | -
RE2386 | s-adenosyl-l-methionine + 2-hydroxyestradiol-17beta <-> proton + s-adenosyl-l-homocysteine + 2-methoxyestradiol-17beta | cytosol | 2.1.1.6 | Comt | -
RE2235 | proton + o2 + nicotinamide adenine dinucleotide phosphate - reduced + estrone cytosol -> h2o + nicotinamide adenine dinucleotide phosphate + 16alpha-hydroxyestrone | cytosol | 1.14.13.-, 1.14.14.1 | LOC100751269 | -
3Beta-Hydroxy-Delta5-Steroid Dehydrogenase | nicotinamide adenine dinucleotide + dehydroepiandrosterone -> proton + nicotinamide adenine dinucleotide - reduced + androst-5-ene-3,17-dione | endoplasmic reticulum | - | LOC100770922 | -
Steroid Delta-Isomerase | androst-5-ene-3,17-dione -> androst-4-ene-3,17-dione | endoplasmic reticulum | - | LOC100767530 | -
3-Oxo-5Alpha-Steroid 4-Dehydrogenase (NADP+) | proton + nicotinamide adenine dinucleotide phosphate - reduced + tststerone c -> nicotinamide adenine dinucleotide phosphate + 17beta-hydroxy-5alpha-androstan-3-one | cytosol | - | Srd5a2 or Srd5a3 or Srd5a1 | -
RE3108 | nicotinamide adenine dinucleotide phosphate + 5alpha-androstane-3alpha,17beta-diol <-> proton + nicotinamide adenine dinucleotide phosphate - reduced + 17beta-hydroxy-5alpha-androstan-3-one | cytosol | - | LOC100752553 | -
RE3013 | proton + o2 + nicotinamide adenine dinucleotide phosphate - reduced + estradiol c -> h2o + nicotinamide adenine dinucleotide phosphate + 2-hydroxyestradiol-17beta | cytosol | 1.14.14.1 | LOC100758683 | -

Genes: Hsd17b1, Hsd17b12, Hsd17b2, LOC100762147, Hsd17b8, Hsd17b7, LOC100758683, LOC100770922, LOC100767530, Srd5a2, Srd5a3, Srd5a1, Akr1d1, LOC100766524, LOC100750508, LOC100754462, LOC100765891, LOC100765057, LOC100769024, LOC100759241, LOC100751269, LOC100755851, LOC100769255, LOC100761779, LOC100754177, LOC100772193, LOC100766854, LOC100771787, LOC100772358, LOC100774146, Por, Comt, LOC100752553

Subsystem: ANDROGEN AND ESTROGEN SYNTHESIS AND METABOLISM